Biosynthesis of cofactors - Cellvibrio sp. PSBB006 (part 2 of 2)
KEGG pathway cell01240
Organism: Cellvibrio sp. PSBB006 (Prokaryotes > Bacteria > other Gammaproteobacteria > Cellvibrio)
The steps and any description are KEGG's general ones. This genome's genes are matched to them by orthology.

[Riboflavin biosynthesis, plants and bacteria, GTP => riboflavin/FMN/FAD (module M00125, partly present)]
Step 1: GTP => 2,5-Diamino-6-(5-phospho-D-ribosylamino)pyrimidin-4(3H)-one. GTP + 4 H2O <=> Formate + 2,5-Diamino-6-(5-phospho-D-ribosylamino)pyrimidin-4(3H)-one + 2 Orthophosphate (R00425, EC 3.5.4.25). Catalysed by GTP cyclohydrolase II: CBR65_18660; 3,4-dihydroxy 2-butanone 4-phosphate synthase / GTP cyclohydrolase II: CBR65_18630.
Step 2: 2,5-Diamino-6-(5-phospho-D-ribosylamino)pyrimidin-4(3H)-one => 5-Amino-6-(5'-phosphoribosylamino)uracil. 2,5-Diamino-6-(5-phospho-D-ribosylamino)pyrimidin-4(3H)-one + H2O <=> 5-Amino-6-(5'-phosphoribosylamino)uracil + Ammonia (R03459, EC 3.5.4.26). Catalysed by diaminohydroxyphosphoribosylaminopyrimidine deaminase / 5-amino-6-(5-phosphoribosylamino)uracil reductase: CBR65_18620.
Step 3: 5-Amino-6-(5'-phosphoribosylamino)uracil => 5-Amino-6-(5'-phospho-D-ribitylamino)uracil. 5-Amino-6-(5'-phospho-D-ribitylamino)uracil + NADP+ <=> 5-Amino-6-(5'-phosphoribosylamino)uracil + NADPH + H+ (R03458, EC 1.1.1.193). Catalysed by diaminohydroxyphosphoribosylaminopyrimidine deaminase / 5-amino-6-(5-phosphoribosylamino)uracil reductase: CBR65_18620.
Step 4: 5-Amino-6-(5'-phospho-D-ribitylamino)uracil => 5-Amino-6-(1-D-ribitylamino)uracil. Reaction R07280. No gene is listed for this step.
Step 5: New starting compound: D-Ribulose 5-phosphate => L-3,4-Dihydroxybutan-2-one 4-phosphate. D-Ribulose 5-phosphate <=> L-3,4-Dihydroxybutan-2-one 4-phosphate + Formate (R07281, EC 4.1.99.12). Catalysed by 3,4-dihydroxy 2-butanone 4-phosphate synthase / GTP cyclohydrolase II: CBR65_18630.
Step 6: 5-Amino-6-(1-D-ribitylamino)uracil + L-3,4-Dihydroxybutan-2-one 4-phosphate => 6,7-Dimethyl-8-(D-ribityl)lumazine. 5-Amino-6-(1-D-ribitylamino)uracil + L-3,4-Dihydroxybutan-2-one 4-phosphate <=> 6,7-Dimethyl-8-(D-ribityl)lumazine + 2 H2O + Orthophosphate (R04457, EC 2.5.1.78). Catalysed by 6,7-dimethyl-8-ribityllumazine synthase: CBR65_18635.
Step 7: 6,7-Dimethyl-8-(D-ribityl)lumazine => Riboflavin. 2 6,7-Dimethyl-8-(D-ribityl)lumazine <=> Riboflavin + 5-Amino-6-(1-D-ribitylamino)uracil (R00066, EC 2.5.1.9). Catalysed by riboflavin synthase: CBR65_18625.
Step 8: Riboflavin => FMN. ATP + Riboflavin <=> ADP + FMN (R00549, EC 2.7.1.26). Catalysed by riboflavin kinase / FMN adenylyltransferase: CBR65_09380.
Step 9: FMN => FAD. ATP + FMN <=> Diphosphate + FAD (R00161, EC 2.7.7.2). Catalysed by riboflavin kinase / FMN adenylyltransferase: CBR65_09380.

[Pimeloyl-ACP biosynthesis, BioC-BioH pathway, malonyl-ACP => pimeloyl-ACP (module M00572, partly present)]
Step 1: Malonyl-[acyl-carrier protein] => Malonyl-[acp] methyl ester. S-Adenosyl-L-methionine + Malonyl-[acyl-carrier protein] <=> S-Adenosyl-L-homocysteine + Malonyl-[acp] methyl ester (R09543, EC 2.1.1.197). Catalysed by malonyl-CoA O-methyltransferase: CBR65_10580.
Step 2: Malonyl-[acp] methyl ester => 3-Ketoglutaryl-[acp] methyl ester. Malonyl-[acp] methyl ester + Malonyl-[acyl-carrier protein] <=> 3-Ketoglutaryl-[acp] methyl ester + CO2 + Acyl-carrier protein (R10115, EC 2.3.1.179, 2.3.1.41). Catalysed by 3-oxoacyl-[acyl-carrier-protein] synthase I: CBR65_00815, CBR65_03345, CBR65_12060, CBR65_12570, CBR65_13720, CBR65_14650, CBR65_18690; 3-oxoacyl-[acyl-carrier-protein] synthase II: CBR65_02115, CBR65_11815, CBR65_14745.
Step 3: 3-Ketoglutaryl-[acp] methyl ester => 3-Hydroxyglutaryl-[acp] methyl ester. 3-Ketoglutaryl-[acp] methyl ester + NADPH + H+ <=> 3-Hydroxyglutaryl-[acp] methyl ester + NADP+ (R10116, EC 1.1.1.100). Catalysed by 3-oxoacyl-[acyl-carrier protein] reductase: CBR65_00130, fabG (CBR65_02105), CBR65_14740.
Step 4: 3-Hydroxyglutaryl-[acp] methyl ester => Enoylglutaryl-[acp] methyl ester. 3-Hydroxyglutaryl-[acp] methyl ester <=> Enoylglutaryl-[acp] methyl ester + H2O (R10117, EC 4.2.1.59). Catalysed by 3-hydroxyacyl-[acyl-carrier-protein] dehydratase: CBR65_07780, CBR65_14660.
Step 5: Enoylglutaryl-[acp] methyl ester => Glutaryl-[acp] methyl ester. Reaction R10118. No gene is listed for this step.
Step 6: Glutaryl-[acp] methyl ester => 3-Ketopimeloyl-[acp] methyl ester. Glutaryl-[acp] methyl ester + Malonyl-[acyl-carrier protein] <=> 3-Ketopimeloyl-[acp] methyl ester + CO2 + Acyl-carrier protein (R10119, EC 2.3.1.179, 2.3.1.41). Catalysed by 3-oxoacyl-[acyl-carrier-protein] synthase I: CBR65_00815, CBR65_03345, CBR65_12060, CBR65_12570, CBR65_13720, CBR65_14650, CBR65_18690; 3-oxoacyl-[acyl-carrier-protein] synthase II: CBR65_02115, CBR65_11815, CBR65_14745.
Step 7: 3-Ketopimeloyl-[acp] methyl ester => 3-Hydroxypimeloyl-[acp] methyl ester. 3-Ketopimeloyl-[acp] methyl ester + NADPH + H+ <=> 3-Hydroxypimeloyl-[acp] methyl ester + NADP+ (R10120, EC 1.1.1.100). Catalysed by 3-oxoacyl-[acyl-carrier protein] reductase: CBR65_00130, fabG, CBR65_14740.
Step 8: 3-Hydroxypimeloyl-[acp] methyl ester => Enoylpimeloyl-[acp] methyl ester. 3-Hydroxypimeloyl-[acp] methyl ester <=> Enoylpimeloyl-[acp] methyl ester + H2O (R10121, EC 4.2.1.59). Catalysed by 3-hydroxyacyl-[acyl-carrier-protein] dehydratase: CBR65_07780, CBR65_14660.
Step 9: Enoylpimeloyl-[acp] methyl ester => Pimeloyl-[acyl-carrier protein] methyl ester. Reaction R10122. No gene is listed for this step.
Step 10: Pimeloyl-[acyl-carrier protein] methyl ester => Pimeloyl-[acyl-carrier protein]. Reaction R09725. No gene is listed for this step.

[Thiamine biosynthesis, prokaryotes, AIR (+ DXP/glycine) => TMP/TPP (module M00895, partly present)]
Step 1: Sulfur-carrier protein => Adenylyl-[sulfur-carrier protein]. Reaction R07459. No gene is listed for this step.
Step 2: Adenylyl-[sulfur-carrier protein] => Thiocarboxy-[sulfur-carrier protein]. [Enzyme]-S-sulfanylcysteine + Adenylyl-[sulfur-carrier protein] + Reduced acceptor <=> AMP + Thiocarboxy-[sulfur-carrier protein] + [Enzyme]-cysteine + Acceptor (R07461, EC 2.8.1.4). Catalysed by tRNA uracil 4-sulfurtransferase: CBR65_11375.
Step 3: New starting compound: Glycine => Iminoglycine. Glycine + Oxygen <=> Iminoglycine + Hydrogen peroxide (R07463, EC 1.4.3.19). Catalysed by glycine oxidase: CBR65_05505.
Step 4: 1-Deoxy-D-xylulose 5-phosphate + Iminoglycine + Thiocarboxy-[sulfur-carrier protein] => 2-[(2R,5Z)-2-Carboxy-4-methylthiazol-5(2H)-ylidene]ethyl phosphate. 1-Deoxy-D-xylulose 5-phosphate + Iminoglycine + Thiocarboxy-[sulfur-carrier protein] <=> 2-[(2R,5Z)-2-Carboxy-4-methylthiazol-5(2H)-ylidene]ethyl phosphate + Sulfur-carrier protein + 2 H2O (R10247, EC 2.8.1.10). Catalysed by thiazole synthase: CBR65_05515.
Step 5: 2-[(2R,5Z)-2-Carboxy-4-methylthiazol-5(2H)-ylidene]ethyl phosphate => 2-(2-Carboxy-4-methylthiazol-5-yl)ethyl phosphate. Reaction R09977. No gene is listed for this step.
Step 6: New starting compound: Aminoimidazole ribotide => 4-Amino-2-methyl-5-(phosphooxymethyl)pyrimidine. Aminoimidazole ribotide + S-Adenosyl-L-methionine <=> 4-Amino-2-methyl-5-(phosphooxymethyl)pyrimidine + 5'-Deoxyadenosine + L-Methionine + Formate + CO (R03472, EC 4.1.99.17). Catalysed by phosphomethylpyrimidine synthase: CBR65_19175.
Step 7: 4-Amino-2-methyl-5-(phosphooxymethyl)pyrimidine => 4-Amino-5-hydroxymethyl-2-methylpyrimidine diphosphate. ATP + 4-Amino-2-methyl-5-(phosphooxymethyl)pyrimidine <=> ADP + 4-Amino-5-hydroxymethyl-2-methylpyrimidine diphosphate (R04509, EC 2.7.4.7). Catalysed by hydroxymethylpyrimidine/phosphomethylpyrimidine kinase: CBR65_19170.
Step 8: 4-Amino-5-hydroxymethyl-2-methylpyrimidine diphosphate + 2-(2-Carboxy-4-methylthiazol-5-yl)ethyl phosphate => Thiamin monophosphate. 4-Amino-5-hydroxymethyl-2-methylpyrimidine diphosphate + 2-(2-Carboxy-4-methylthiazol-5-yl)ethyl phosphate <=> Thiamin monophosphate + Diphosphate + CO2 (R10712, EC 2.5.1.3). Catalysed by thiamine-phosphate pyrophosphorylase: CBR65_08510.
Step 9: Thiamin monophosphate => Thiamin diphosphate. ATP + Thiamin monophosphate <=> ADP + Thiamin diphosphate (R00617, EC 2.7.4.16). Catalysed by thiamine-monophosphate kinase: CBR65_18645.

[De novo pyrimidine biosynthesis, glutamine (+ PRPP) => UMP (module M00051, partly present)]
Step 1: L-Glutamine => Carbamoyl phosphate. 2 ATP + L-Glutamine + HCO3- + H2O <=> 2 ADP + Orthophosphate + L-Glutamate + Carbamoyl phosphate (R00575, EC 6.3.5.5). Catalysed by carbamoyl-phosphate synthase large subunit: carB (CBR65_18675); carbamoyl-phosphate synthase small subunit: CBR65_18670.
Step 2: Carbamoyl phosphate => N-Carbamoyl-L-aspartate. Carbamoyl phosphate + L-Aspartate <=> Orthophosphate + N-Carbamoyl-L-aspartate (R01397, EC 2.1.3.2). Catalysed by aspartate carbamoyltransferase catalytic subunit: CBR65_20860.
Step 3: N-Carbamoyl-L-aspartate => (S)-Dihydroorotate. (S)-Dihydroorotate + H2O <=> N-Carbamoyl-L-aspartate (R01993, EC 3.5.2.3). Catalysed by dihydroorotase: CBR65_21180.
Step 4: (S)-Dihydroorotate => Orotate. (S)-Dihydroorotate + Quinone <=> Orotate + Hydroquinone (R01868, EC 1.3.5.2). Catalysed by dihydroorotate dehydrogenase: CBR65_01790.
Step 5: Orotate + 5-Phospho-alpha-D-ribose 1-diphosphate => Orotidine 5'-phosphate. Orotidine 5'-phosphate + Diphosphate <=> Orotate + 5-Phospho-alpha-D-ribose 1-diphosphate (R01870, EC 2.4.2.10). Catalysed by orotate phosphoribosyltransferase: CBR65_14430, CBR65_15845.
Step 6: Orotidine 5'-phosphate => UMP. Orotidine 5'-phosphate <=> UMP + CO2 (R00965, EC 4.1.1.23). Catalysed by orotidine-5'-phosphate decarboxylase: CBR65_03000.

[Pyridoxal phosphate biosynthesis, erythrose-4P => pyridoxal-P (module M00124, partly present)]
Step 1: D-Erythrose 4-phosphate <=> 4-Phospho-D-erythronate. Reaction R01825. No gene is listed for this step.
Step 2: 4-Phospho-D-erythronate <=> 2-Oxo-3-hydroxy-4-phosphobutanoate. 4-Phospho-D-erythronate + NAD+ <=> 2-Oxo-3-hydroxy-4-phosphobutanoate + NADH + H+ (R04210, EC 1.1.1.290). Catalysed by erythronate-4-phosphate dehydrogenase: CBR65_00560.
Step 3: 2-Oxo-3-hydroxy-4-phosphobutanoate <=> O-Phospho-4-hydroxy-L-threonine. O-Phospho-4-hydroxy-L-threonine + 2-Oxoglutarate <=> 2-Oxo-3-hydroxy-4-phosphobutanoate + L-Glutamate (R05085, EC 2.6.1.52). Catalysed by phosphoserine aminotransferase: CBR65_06845.
Step 4: O-Phospho-4-hydroxy-L-threonine => 2-Amino-3-oxo-4-phosphonooxybutyrate. O-Phospho-4-hydroxy-L-threonine + NAD+ <=> 2-Amino-3-oxo-4-phosphonooxybutyrate + NADH + H+ (R05681, EC 1.1.1.262). Catalysed by 4-hydroxythreonine-4-phosphate dehydrogenase: CBR65_19800.
Step 5: 2-Amino-3-oxo-4-phosphonooxybutyrate => 3-Amino-2-oxopropyl phosphate. 2-Amino-3-oxo-4-phosphonooxybutyrate <=> 3-Amino-2-oxopropyl phosphate + CO2 (R07406, EC 1.1.1.262). Catalysed by 4-hydroxythreonine-4-phosphate dehydrogenase: CBR65_19800.
Step 6: 3-Amino-2-oxopropyl phosphate => Pyridoxine phosphate. 3-Amino-2-oxopropyl phosphate + 1-Deoxy-D-xylulose 5-phosphate <=> Pyridoxine phosphate + Orthophosphate + 2 H2O (R05838, EC 2.6.99.2). Catalysed by pyridoxine 5-phosphate synthase: CBR65_02660.
Step 7: Pyridoxine phosphate => Pyridoxal phosphate. Pyridoxine phosphate + Oxygen <=> Hydrogen peroxide + Pyridoxal phosphate (R00278, EC 1.4.3.5). Catalysed by pyridoxamine 5'-phosphate oxidase: CBR65_07580.

[Ascorbate biosynthesis, animals, glucose-1P => ascorbate (module M00129, partly present)]
Step 1: D-Glucose 1-phosphate => UDP-glucose. UTP + D-Glucose 1-phosphate <=> Diphosphate + UDP-glucose (R00289, EC 2.7.7.9). Catalysed by UTP--glucose-1-phosphate uridylyltransferase: CBR65_03015.
Step 2: UDP-glucose => UDP-glucuronate. UDP-glucose + H2O + 2 NAD+ <=> UDP-glucuronate + 2 NADH + 2 H+ (R00286, EC 1.1.1.22). Catalysed by UDPglucose 6-dehydrogenase: CBR65_04880.
Step 3: UDP-glucuronate => beta-D-Glucuronoside. Reaction R01383. No gene is listed for this step.
Step 4: beta-D-Glucuronoside => D-Glucuronate. H2O + beta-D-Glucuronoside <=> D-Glucuronate + Alcohol (R01478, EC 3.2.1.31). Catalysed by beta-glucuronidase: CBR65_15900.
Step 5: D-Glucuronate => L-Gulonate. Reaction R01481. No gene is listed for this step.
Step 6: L-Gulonate => L-Gulono-1,4-lactone. L-Gulono-1,4-lactone + H2O <=> L-Gulonate (R02933, EC 3.1.1.17). Catalysed by gluconolactonase: CBR65_02265, CBR65_05455.
Step 7: L-Gulono-1,4-lactone => Ascorbate. Reaction R03184 then R00647 or R10053. No gene is listed for this step.

[Pantothenate biosynthesis, valine/L-aspartate => pantothenate (module M00119, partly present)]
Step 1: L-Valine <=> 3-Methyl-2-oxobutanoic acid. L-Valine + 2-Oxoglutarate <=> 3-Methyl-2-oxobutanoic acid + L-Glutamate (R01214, EC 2.6.1.42). Catalysed by branched-chain amino acid aminotransferase: CBR65_16195.
Step 2: 3-Methyl-2-oxobutanoic acid => 2-Dehydropantoate. 5,10-Methylenetetrahydrofolate + 3-Methyl-2-oxobutanoic acid + H2O <=> Tetrahydrofolate + 2-Dehydropantoate (R01226, EC 2.1.2.11). Catalysed by 3-methyl-2-oxobutanoate hydroxymethyltransferase: CBR65_09885.
Step 3: 2-Dehydropantoate => (R)-Pantoate. Reaction R02472. No gene is listed for this step.
Step 4: New starting compound: L-Aspartate => beta-Alanine. L-Aspartate <=> beta-Alanine + CO2 (R00489, EC 4.1.1.11). Catalysed by aspartate 1-decarboxylase: CBR65_10035.
Step 5: (R)-Pantoate + beta-Alanine => Pantothenate. ATP + (R)-Pantoate + beta-Alanine <=> AMP + Diphosphate + Pantothenate (R02473, EC 6.3.2.1). Catalysed by pantoate--beta-alanine ligase: CBR65_10040.

[C1-unit interconversion, prokaryotes (module M00140, partly present)]
Step 1: Tetrahydrofolate => 5,10-Methylenetetrahydrofolate. 5,10-Methylenetetrahydrofolate + Glycine + H2O <=> Tetrahydrofolate + L-Serine (R00945, EC 2.1.2.1). Catalysed by glycine hydroxymethyltransferase: glyA (CBR65_18585).
Step 2: 5,10-Methylenetetrahydrofolate <=> 5,10-Methenyltetrahydrofolate. 5,10-Methylenetetrahydrofolate + NADP+ <=> 5,10-Methenyltetrahydrofolate + NADPH (R01220, EC 1.5.1.5). Catalysed by methylenetetrahydrofolate dehydrogenase (NADP+) / methenyltetrahydrofolate cyclohydrolase: CBR65_02445.
Step 3: 5,10-Methenyltetrahydrofolate <=> 10-Formyltetrahydrofolate. 5,10-Methenyltetrahydrofolate + H2O <=> 10-Formyltetrahydrofolate + H+ (R01655, EC 3.5.4.9). Catalysed by methylenetetrahydrofolate dehydrogenase (NADP+) / methenyltetrahydrofolate cyclohydrolase: CBR65_02445.
Step 4: 10-Formyltetrahydrofolate => Tetrahydrofolate. Reaction R00943. No gene is listed for this step.

[Further reactions]
* Demethylmenaquinol => Menaquinol. Demethylmenaquinol + S-Adenosyl-L-methionine <=> Menaquinol + S-Adenosyl-L-homocysteine (R09736, EC 2.1.1.163). Catalysed by demethylmenaquinone methyltransferase / 2-methoxy-6-polyprenyl-1,4-benzoquinol methylase: CBR65_10875, CBR65_14680.
* Cob(II)yrinate a,c diamide => Adenosyl cobyrinate a,c diamide. 2 ATP + 2 Cob(II)yrinate a,c diamide + [Reduced NADPH---hemoprotein reductase] <=> 2 Triphosphate + 2 Adenosyl cobyrinate a,c diamide + [Oxidized NADPH---hemoprotein reductase] (R12184, EC 2.5.1.17). Catalysed by cob(I)alamin adenosyltransferase: CBR65_19350.
* Coproporphyrin III => Fe-coproporphyrin III. Fe-coproporphyrin III + 2 H+ <=> Coproporphyrin III + Fe2+ (R11329, EC 4.99.1.9). Catalysed by protoporphyrin/coproporphyrin ferrochelatase: CBR65_11310.
* 8-Amino-7-(carboxyamino)nonanoate => Dethiobiotin. 8-Amino-7-(carboxyamino)nonanoate + ATP <=> Dethiobiotin + ADP + Orthophosphate (R12934, EC 6.3.3.3). Catalysed by dethiobiotin synthetase: CBR65_10575.
* Chorismate => 4-Amino-4-deoxychorismate. Chorismate + L-Glutamine <=> 4-Amino-4-deoxychorismate + L-Glutamate (R01716, EC 2.6.1.85). Catalysed by para-aminobenzoate synthetase component I: CBR65_03055.
* 4-Amino-4-deoxychorismate => 4-Aminobenzoate. 4-Amino-4-deoxychorismate <=> 4-Aminobenzoate + Pyruvate (R05553, EC 4.1.3.38). Catalysed by 4-amino-4-deoxychorismate lyase: CBR65_02120.
* Phylloquinone => Phylloquinol. Phylloquinone + NADH + H+ <=> Phylloquinol + NAD+ (R03816, EC 1.6.5.2). Catalysed by NAD(P)H dehydrogenase (quinone): CBR65_21850; NAD(P)H dehydrogenase (quinone): CBR65_21600.
* Heme => Heme O. Heme + H2O + trans,trans-Farnesyl diphosphate <=> Heme O + Diphosphate (R07411, EC 2.5.1.141). Catalysed by heme o synthase: CBR65_13270.
* Heme O => Heme A. Heme O + H2O + 2 Acceptor <=> Heme A + 2 Reduced acceptor (R07412, EC 1.17.99.9). Catalysed by heme a synthase: CBR65_13275.
* GTP => 7,8-Dihydroneopterin 3'-triphosphate. GTP + H2O <=> 7,8-Dihydroneopterin 3'-triphosphate + Formate (R00424, EC 3.5.4.16). Catalysed by GTP cyclohydrolase IA: CBR65_02520.
* 4-Methyl-5-(2-phosphooxyethyl)thiazole + 4-Amino-5-hydroxymethyl-2-methylpyrimidine diphosphate => Thiamin monophosphate. 4-Amino-5-hydroxymethyl-2-methylpyrimidine diphosphate + 4-Methyl-5-(2-phosphooxyethyl)thiazole <=> Diphosphate + Thiamin monophosphate (R03223, EC 2.5.1.3). Catalysed by thiamine-phosphate pyrophosphorylase: CBR65_08510.
* Menaquinone => Menaquinol. Menaquinone + H+ + NADH <=> Menaquinol + NAD+ (R02964, EC 1.6.5.2). Catalysed by NAD(P)H dehydrogenase (quinone): CBR65_21850; NAD(P)H dehydrogenase (quinone): CBR65_21600.
* NAD+ => NADP+. ATP + NAD+ <=> ADP + NADP+ (R00104, EC 2.7.1.23). Catalysed by NAD+ kinase: CBR65_01710.
* Dihydrofolate <=> Folate. Dihydrofolate + NAD+ <=> Folate + NADH + H+ (R02235, EC 1.5.1.3). Catalysed by dihydrofolate reductase: CBR65_16075.
* Folate => Tetrahydrofolate. Tetrahydrofolate + 2 NAD+ <=> Folate + 2 NADH + 2 H+ (R00937, EC 1.5.1.3). Catalysed by dihydrofolate reductase: CBR65_16075.
* Tetrahydrofolate <=> THF-L-glutamate. ATP + Tetrahydrofolate + L-Glutamate <=> ADP + Orthophosphate + THF-L-glutamate (R00942, EC 6.3.2.17). Catalysed by dihydrofolate synthase / folylpolyglutamate synthase: CBR65_02605.
* Folate => Tetrahydrofolate. Tetrahydrofolate + 2 NADP+ <=> Folate + 2 NADPH + 2 H+ (R00940, EC 1.5.1.3). Catalysed by dihydrofolate reductase: CBR65_16075.
* Dihydrofolate <=> Folate. Dihydrofolate + NADP+ <=> Folate + NADPH + H+ (R02236, EC 1.5.1.3). Catalysed by dihydrofolate reductase: CBR65_16075.
* UDP-glucuronate <=> UDP-D-galacturonate (R01385, EC 5.1.3.6). Catalysed by UDP-glucuronate 4-epimerase: CBR65_13075.
* 4-Amino-5-hydroxymethyl-2-methylpyrimidine => 4-Amino-2-methyl-5-(phosphooxymethyl)pyrimidine. ATP + 4-Amino-5-hydroxymethyl-2-methylpyrimidine <=> ADP + 4-Amino-2-methyl-5-(phosphooxymethyl)pyrimidine (R03471, EC 2.7.1.49). Catalysed by hydroxymethylpyrimidine/phosphomethylpyrimidine kinase: CBR65_19170.
* Enzyme N6-(dihydrolipoyl)lysine <=> Enzyme N6-(lipoyl)lysine. Enzyme N6-(dihydrolipoyl)lysine + NAD+ <=> Enzyme N6-(lipoyl)lysine + NADH + H+ (R07618, EC 1.8.1.4). Catalysed by dihydrolipoyl dehydrogenase: CBR65_06335, CBR65_14485.
* L-Methionine => S-Adenosyl-L-methionine. Orthophosphate + Diphosphate + S-Adenosyl-L-methionine <=> ATP + L-Methionine + H2O (R00177, EC 2.5.1.6). Catalysed by S-adenosylmethionine synthetase: CBR65_12265.
* Cob(I)alamin => Cobamide coenzyme. ATP + Cob(I)alamin <=> Triphosphate + Cobamide coenzyme (R01492, EC 2.5.1.17). Catalysed by cob(I)alamin adenosyltransferase: CBR65_19350.
* Biopterin => Tetrahydrobiopterin. Tetrahydrobiopterin + 2 NADP+ <=> Biopterin + 2 NADPH + 2 H+ (R01812, EC 1.5.1.33). Catalysed by pteridine reductase: CBR65_18945.
* L-Cysteine => [Enzyme]-S-sulfanylcysteine. [Enzyme]-cysteine + L-Cysteine <=> [Enzyme]-S-sulfanylcysteine + L-Alanine (R07460, EC 2.8.1.7). Catalysed by cysteine desulfurase: CBR65_05610.
* Biopterin => 7,8-Dihydrobiopterin. 7,8-Dihydrobiopterin + NADP+ <=> Biopterin + NADPH + H+ (R12644, EC 1.5.1.33). Catalysed by pteridine reductase: CBR65_18945.
* 7,8-Dihydrobiopterin => Tetrahydrobiopterin. Tetrahydrobiopterin + NADP+ <=> 7,8-Dihydrobiopterin + NADPH + H+ (R11765, EC 1.5.1.3, 1.5.1.33). Catalysed by dihydrofolate reductase: CBR65_16075; pteridine reductase: CBR65_18945.
* THF-polyglutamate <=> THF-polyglutamate. ATP + THF-polyglutamate(n) + L-Glutamate <=> ADP + Orthophosphate + THF-polyglutamate(n+1) (R04241, EC 6.3.2.17). Catalysed by dihydrofolate synthase / folylpolyglutamate synthase: CBR65_02605.

[Other genes on the map]
* CBR65_01005: hypothetical protein [K24843]

[Modules complete in this genome]
* Tetrahydrofolate biosynthesis, GTP => THF (M00126)
* Adenine ribonucleotide biosynthesis, IMP => ADP,ATP (M00049)
* Pyrimidine ribonucleotide biosynthesis, UMP => UDP/UTP,CDP/CTP (M00052)
* NAD biosynthesis, aspartate => quinolinate => NAD (M00115)
* Ubiquinone biosynthesis, prokaryotes, chorismate (+ polyprenyl-PP) => ubiquinol (M00117)
* Glutathione biosynthesis, glutamate => glutathione (M00118)
* Coenzyme A biosynthesis, pantothenate => CoA (M00120)
* Heme biosynthesis, plants and bacteria, glutamate => heme (M00121)
* Biotin biosynthesis, pimeloyl-ACP/CoA => biotin (M00123)
* Siroheme biosynthesis, glutamyl-tRNA => siroheme (M00846)
* Lipoic acid biosynthesis, plants and bacteria, octanoyl-ACP => dihydrolipoyl-E2/H (M00881)
* Molybdenum cofactor biosynthesis, GTP => molybdenum cofactor (M00880)
* Ubiquinone biosynthesis, O2-independent, prokaryotes, chorismate (+ polyprenyl-PP) => ubiquinol (M00989)
